Glycerophospholipid metabolism in Roseburia faecis 2789STDY5608863
Subsystem of EMBL GEMs Roseburia faecis 2789STDY5608863, a genome-scale metabolic model of Roseburia faecis 2789STDY5608863. It holds 83 reactions and 8 genes.
The model file names no subsystems; reactions are grouped by the subsystem or pathway that their identifiers have in BiGG, VMH, KEGG or MetaCyc, so a group may be only a fragment of its pathway.

- 2-Acyl-sn-glycero-3-phosphoethanolamine (n-C12:0) + ATP + Dodecanoate (n-C12:0) → AMP + Phosphatidylethanolamine (didodecanoyl, n-C12:0) + Diphosphate in the cytosol. 2-acyl-glycerophospho-ethanolamine acyltransferase (n-C12:0), no gene assigned.
- 2-Acyl-sn-glycero-3-phosphoethanolamine (n-C14:0) + ATP + Tetradecanoate (n-C14:0) → AMP + Phosphatidylethanolamine (ditetradecanoyl, n-C14:0) + Diphosphate in the cytosol. 2-acyl-glycerophospho-ethanolamine acyltransferase (n-C14:0), no gene assigned.
- 2-Acyl-sn-glycero-3-phosphoethanolamine (n-C14:1) + ATP + Tetradecenoate (n-C14:1) → AMP + Phosphatidylethanolamine (ditetradec-7-enoyl, n-C14:1) + Diphosphate in the cytosol. 2-acyl-glycerophospho-ethanolamine acyltransferase (n-C14:1), no gene assigned.
- 2-Acyl-sn-glycero-3-phosphoethanolamine (n-C16:0) + ATP + Hexadecanoate (n-C16:0) → AMP + Phosphatidylethanolamine (dihexadecanoyl, n-C16:0) + Diphosphate in the cytosol. 2-acyl-glycerophospho-ethanolamine acyltransferase (n-C16:0) (EC 2.3.1.40), no gene assigned.
- 2-Acyl-sn-glycero-3-phosphoethanolamine (n-C18:0) + ATP + Octadecanoate (n-C18:0) → AMP + Phosphatidylethanolamine (dioctadecanoyl, n-C18:0) + Diphosphate in the cytosol. 2-acyl-glycerophospho-ethanolamine acyltransferase (n-C18:0) (EC 2.3.1.40), no gene assigned.
- 2-Acyl-sn-glycero-3-phosphoethanolamine (n-C18:1) + ATP + Octadecenoate (n-C18:1) → AMP + Phosphatidylethanolamine (dioctadec-11-enoyl, n-C18:1) + Diphosphate in the cytosol. 2-acyl-glycerophospho-ethanolamine acyltransferase (n-C18:1), no gene assigned.
- 2-Acyl-sn-glycero-3-phosphoglycerol (n-C12:0) + ATP + Dodecanoate (n-C12:0) → AMP + Phosphatidylglycerol (didodecanoyl, n-C12:0) + Diphosphate in the cytosol. 2-acyl-glycerophospho-glycerol acyltransferase (n-C12:0), no gene assigned.
- 2-Acyl-sn-glycero-3-phosphoglycerol (n-C14:0) + ATP + Tetradecanoate (n-C14:0) → AMP + Phosphatidylglycerol (ditetradecanoyl, n-C14:0) + Diphosphate in the cytosol. 2-acyl-glycerophospho-glycerol acyltransferase (n-C14:0), no gene assigned.
- 2-Acyl-sn-glycero-3-phosphoglycerol (n-C16:0) + ATP + Hexadecanoate (n-C16:0) → AMP + Phosphatidylglycerol (dihexadecanoyl, n-C16:0) + Diphosphate in the cytosol. 2-acyl-glycerophospho-glycerol acyltransferase (n-C16:0), no gene assigned.
- 2-Acyl-sn-glycero-3-phosphoglycerol (n-C18:0) + ATP + Octadecanoate (n-C18:0) → AMP + Phosphatidylglycerol (dioctadecanoyl, n-C18:0) + Diphosphate in the cytosol. 2-acyl-glycerophospho-glycerol acyltransferase (n-C18:0), no gene assigned.
- 2-Acyl-sn-glycero-3-phosphoglycerol (n-C18:1) + ATP + Octadecenoate (n-C18:1) → AMP + Phosphatidylglycerol (dioctadec-11-enoyl, n-C18:1) + Diphosphate in the cytosol. 2-acyl-glycerophospho-glycerol acyltransferase (n-C18:1), no gene assigned.
- H+ + Phosphate + Cis-tetradec-7-enoyl-[acyl-carrier protein] (n-C14:1) → Acyl carrier protein + Tetradecanoyl-phosphate (n-C14:1) in the cytosol. Acyl-(acyl carrier protein):phosphate acyltransferase (C14:1), no gene assigned.
- Glycerol 3-phosphate + Tetradecanoyl-phosphate (n-C14:1) → 1-tetradec-7-enoyl-sn-glycerol 3-phosphate + H+ + Phosphate in the cytosol. Acyl-phosphate:glycerol-3-phosphate acyltransferase (C14:1), encoded by WP_055262201.1.
- 1-tetradec-7-enoyl-sn-glycerol 3-phosphate + Cis-tetradec-7-enoyl-[acyl-carrier protein] (n-C14:1) → Acyl carrier protein + 1,2-ditetradec-7-enoyl-sn-glycerol 3-phosphate in the cytosol. 1-tetradec-7-enoyl-sn-glycerol 3-phosphate O-acyltransferase (n-C14:1) (EC 2.3.1.51), encoded by WP_055262553.1.
- Acetol + H+ + NADH → (R)-Propane-1,2-diol + NAD+ in the cytosol. Aldose reductase (acetol), encoded by WP_055262471.1.
- 1,2-Diacyl-sn-glycerol (didodecanoyl, n-C12:0) + ATP → ADP + H+ + 1,2-didodecanoyl-sn-glycerol 3-phosphate in the cytosol. Diacylglycerol kinase (n-C12:0), no gene assigned.
- CTP + H+ + 1,2-didodecanoyl-sn-glycerol 3-phosphate → CDP-1,2-didodecanoylglycerol + Diphosphate in the cytosol. CDP-diacylglycerol synthetase (n-C12:0) (EC 2.7.7.41), encoded by ACIRUI_RS02790 [WP_022046634_1].
- CDP-1,2-didodecanoylglycerol + Glycerol 3-phosphate → CMP + H+ + Phosphatidylglycerophosphate (didodecanoyl, n-C12:0) in the cytosol. Phosphatidylglycerol synthase (n-C12:0) (EC 2.7.8.5), encoded by pgsA [WP_022046576_1].
- 1,2-Diacyl-sn-glycerol (ditetradecanoyl, n-C14:0) + ATP → ADP + H+ + 1,2-ditetradecanoyl-sn-glycerol 3-phosphate in the cytosol. Diacylglycerol kinase (n-C14:0), no gene assigned.
- CTP + H+ + 1,2-ditetradecanoyl-sn-glycerol 3-phosphate → CDP-1,2-ditetradecanoylglycerol + Diphosphate in the cytosol. CDP-diacylglycerol synthetase (n-C14:0) (EC 2.7.7.41), encoded by ACIRUI_RS02790 [WP_022046634_1].
- CDP-1,2-ditetradecanoylglycerol + Glycerol 3-phosphate → CMP + H+ + Phosphatidylglycerophosphate (ditetradecanoyl, n-C14:0) in the cytosol. Phosphatidylglycerol synthase (n-C14:0), encoded by pgsA [WP_022046576_1].
- 1,2-Diacyl-sn-glycerol (dihexadecanoyl, n-C16:0) + ATP → ADP + H+ + 1,2-dihexadecanoyl-sn-glycerol 3-phosphate in the cytosol. Diacylglycerol kinase (n-C16:0) (EC 2.7.1.107), no gene assigned.
- CTP + H+ + 1,2-dihexadecanoyl-sn-glycerol 3-phosphate → CDP-1,2-dihexadecanoylglycerol + Diphosphate in the cytosol. CDP-diacylglycerol synthetase (n-C16:0) (EC 2.7.7.41), encoded by ACIRUI_RS02790 [WP_022046634_1].
- CDP-1,2-dihexadecanoylglycerol + Glycerol 3-phosphate → CMP + H+ + Phosphatidylglycerophosphate (dihexadecanoyl, n-C16:0) in the cytosol. Phosphatidylglycerol synthase (n-C16:0) (EC 2.7.8.5), encoded by pgsA [WP_022046576_1].
- 1,2-Diacyl-sn-glycerol (dioctadecanoyl, n-C18:0) + ATP → ADP + H+ + 1,2-dioctadecanoyl-sn-glycerol 3-phosphate in the cytosol. Diacylglycerol kinase (n-C18:0), no gene assigned.
- CTP + H+ + 1,2-dioctadecanoyl-sn-glycerol 3-phosphate → CDP-1,2-dioctadecanoylglycerol + Diphosphate in the cytosol. CDP-diacylglycerol synthetase (n-C18:0) (EC 2.7.7.41), encoded by ACIRUI_RS02790 [WP_022046634_1].
- CDP-1,2-dioctadecanoylglycerol + Glycerol 3-phosphate → CMP + H+ + Phosphatidylglycerophosphate (dioctadecanoyl, n-C18:0) in the cytosol. Phosphatidylglycerol synthase (n-C18:0) (EC 2.7.8.5), encoded by pgsA [WP_022046576_1].
- 1,2-Diacyl-sn-glycerol (dioctadec-11-enoyl, n-C18:1) + ATP → ADP + H+ + 1,2-dioctadec-11-enoyl-sn-glycerol 3-phosphate in the cytosol. Diacylglycerol kinase (n-C18:1), no gene assigned.
- CTP + H+ + 1,2-dioctadec-11-enoyl-sn-glycerol 3-phosphate → CDP-1,2-dioctadec-11-enoylglycerol + Diphosphate in the cytosol. CDP-diacylglycerol synthetase (n-C18:1) (EC 2.7.7.41), encoded by ACIRUI_RS02790 [WP_022046634_1].
- CDP-1,2-dioctadec-11-enoylglycerol + Glycerol 3-phosphate → CMP + H+ + Phosphatidylglycerophosphate (dioctadec-11-enoyl, n-C18:1) in the cytosol. Phosphatidylglycerol synthase (n-C18:1) (EC 2.7.8.5), encoded by pgsA [WP_022046576_1].
- 2-Acyl-sn-glycero-3-phosphoglycerol (n-C16:1) + H2O → Glycerophosphoglycerol + H+ + Hexadecenoate (n-C16:1) in the cytosol. Lysophospholipase L2 (2-acylglycerophosphoglycerol, n-C16:1), no gene assigned.
- Glycerophosphoglycerol + H2O → Glycerol + Glycerol 3-phosphate + H+ in the cytosol. Glycerophosphodiester phosphodiesterase (Glycerophosphoglycerol) (EC 3.1.4.46), no gene assigned.
- Dodecanoyl-ACP (n-C12:0ACP) + Glycerol 3-phosphate → 1-dodecanoyl-sn-glycerol 3-phosphate + Acyl carrier protein in the cytosol. Glycerol-3-phosphate acyltransferase (C12:0) (EC 2.3.1.15), encoded by WP_055262152.1.
- 1-dodecanoyl-sn-glycerol 3-phosphate + Dodecanoyl-ACP (n-C12:0ACP) → Acyl carrier protein + 1,2-didodecanoyl-sn-glycerol 3-phosphate in the cytosol. 1-tetradecanoyl-sn-glycerol 3-phosphate O-acyltransferase (n-C12:0) (EC 2.3.1.51), encoded by WP_055262553.1.
- Glycerol 3-phosphate + Myristoyl-ACP (n-C14:0ACP) → 1-tetradecanoyl-sn-glycerol 3-phosphate + Acyl carrier protein in the cytosol. Glycerol-3-phosphate acyltransferase (C14:0) (EC 2.3.1.15), encoded by WP_055262152.1.
- 1-tetradecanoyl-sn-glycerol 3-phosphate + Myristoyl-ACP (n-C14:0ACP) → Acyl carrier protein + 1,2-ditetradecanoyl-sn-glycerol 3-phosphate in the cytosol. 1-tetradecanoyl-sn-glycerol 3-phosphate O-acyltransferase (n-C14:0) (EC 2.3.1.51), encoded by WP_055262553.1.
- Glycerol 3-phosphate + Palmitoyl-ACP (n-C16:0ACP) → 1-hexadecanoyl-sn-glycerol 3-phosphate + Acyl carrier protein in the cytosol. Glycerol-3-phosphate acyltransferase (C16:0) (EC 2.3.1.15), encoded by WP_055262152.1.
- 1-hexadecanoyl-sn-glycerol 3-phosphate + Palmitoyl-ACP (n-C16:0ACP) → Acyl carrier protein + 1,2-dihexadecanoyl-sn-glycerol 3-phosphate in the cytosol. 1-hexadecanoyl-sn-glycerol 3-phosphate O-acyltransferase (n-C16:0) (EC 2.3.1.51), encoded by WP_055262553.1.
- Glycerol 3-phosphate + Cis-hexadec-9-enoyl-[acyl-carrier protein] (n-C16:1) → 1-hexadec-9-enoyl-sn-glycerol 3-phosphate + Acyl carrier protein in the cytosol. Glycerol-3-phosphate acyltransferase (C16:1) (EC 2.3.1.15), encoded by WP_055262152.1.
- 1-hexadec-9-enoyl-sn-glycerol 3-phosphate + Cis-hexadec-9-enoyl-[acyl-carrier protein] (n-C16:1) → Acyl carrier protein + 1,2-dihexadec-9-enoyl-sn-glycerol 3-phosphate in the cytosol. 1-hexadec-7-enoyl-sn-glycerol 3-phosphate O-acyltransferase (n-C16:1) (EC 2.3.1.51), encoded by WP_055262553.1.
- CTP + H+ + 1,2-dihexadec-9-enoyl-sn-glycerol 3-phosphate → CDP-1,2-dihexadec-9-enoylglycerol + Diphosphate in the cytosol. CDP-diacylglycerol synthetase (n-C16:1) (EC 2.7.7.41), encoded by ACIRUI_RS02790 [WP_022046634_1].
- CDP-1,2-dihexadec-9-enoylglycerol + Glycerol 3-phosphate → CMP + H+ + Phosphatidylglycerophosphate (dihexadec-9-enoyl, n-C16:1) in the cytosol. Phosphatidylglycerol synthase (n-C16:1) (EC 2.7.8.5), encoded by pgsA [WP_022046576_1].
- H2O + Phosphatidylglycerophosphate (dihexadec-9-enoyl, n-C16:1) → Phosphatidylglycerol (dihexadec-9-enoyl, n-C16:1) + Phosphate in the cytosol. Phosphatidylglycerol phosphate phosphatase (n-C16:1) (EC 3.1.3.27), no gene assigned.
- Glycerol 3-phosphate + Octadecanoyl-ACP (n-C18:0ACP) → 1-octadecanoyl-sn-glycerol 3-phosphate + Acyl carrier protein in the cytosol. Glycerol-3-phosphate acyltransferase (C18:0) (EC 2.3.1.15), encoded by WP_055262152.1.
- 1-octadecanoyl-sn-glycerol 3-phosphate + Octadecanoyl-ACP (n-C18:0ACP) → Acyl carrier protein + 1,2-dioctadecanoyl-sn-glycerol 3-phosphate in the cytosol. 1-octadecanoyl-sn-glycerol 3-phosphate O-acyltransferase (n-C18:0) (EC 2.3.1.51), encoded by WP_055262553.1.
- Glycerol 3-phosphate + Cis-octadec-11-enoyl-[acyl-carrier protein] (n-C18:1) → 1-octadec-11-enoyl-sn-glycerol 3-phosphate + Acyl carrier protein in the cytosol. Glycerol-3-phosphate acyltransferase (C18:1) (EC 2.3.1.15), encoded by WP_055262152.1.
- 1-octadec-11-enoyl-sn-glycerol 3-phosphate + Cis-octadec-11-enoyl-[acyl-carrier protein] (n-C18:1) → Acyl carrier protein + 1,2-dioctadec-11-enoyl-sn-glycerol 3-phosphate in the cytosol. 1-octadec-7-enoyl-sn-glycerol 3-phosphate O-acyltransferase (n-C18:1) (EC 2.3.1.51), encoded by WP_055262553.1.
- Glycerol 3-phosphate + NAD+ ⇌ Dihydroxyacetone phosphate + H+ + NADH in the cytosol. Glycerol-3-phosphate dehydrogenase (NAD) (EC 1.1.1.94), encoded by WP_055262130.1.
- H2O + 1,2-didodecanoyl-sn-glycerol 3-phosphate → 1,2-Diacyl-sn-glycerol (didodecanoyl, n-C12:0) + Phosphate in the periplasm. Phosphatidate phosphatase (periplasmic, n-C12:0), no gene assigned.
- H2O + 1,2-ditetradecanoyl-sn-glycerol 3-phosphate → 1,2-Diacyl-sn-glycerol (ditetradecanoyl, n-C14:0) + Phosphate in the periplasm. Phosphatidate phosphatase (periplasmic, n-C14:0), no gene assigned.
- H2O + 1,2-dihexadecanoyl-sn-glycerol 3-phosphate → 1,2-Diacyl-sn-glycerol (dihexadecanoyl, n-C16:0) + Phosphate in the periplasm. Phosphatidate phosphatase (periplasmic, n-C16:0) (EC 3.1.3.4), no gene assigned.
- H2O + 1,2-dioctadecanoyl-sn-glycerol 3-phosphate → 1,2-Diacyl-sn-glycerol (dioctadecanoyl, n-C18:0) + Phosphate in the periplasm. Phosphatidate phosphatase (periplasmic, n-C18:0), no gene assigned.
- H2O + 1,2-dioctadec-11-enoyl-sn-glycerol 3-phosphate → 1,2-Diacyl-sn-glycerol (dioctadec-11-enoyl, n-C18:1) + Phosphate in the periplasm. Phosphatidate phosphatase (periplasmic, n-C18:1), no gene assigned.
- H2O + Phosphatidylglycerophosphate (didodecanoyl, n-C12:0) → Phosphatidylglycerol (didodecanoyl, n-C12:0) + Phosphate in the periplasm. Phosphatidylglycerol phosphate phosphatase (periplasm, n-C14:0) (EC 3.1.3.27), no gene assigned.
- H2O + Phosphatidylglycerol (didodecanoyl, n-C12:0) → 2-Acyl-sn-glycero-3-phosphoglycerol (n-C12:0) + Dodecanoate (n-C12:0) + H+ in the periplasm. Phospholipase A1 (phosphatidylglycerol, n-C12:0) (periplasm), no gene assigned.
- H2O + Phosphatidylglycerol (didodecanoyl, n-C12:0) → 1-Acyl-sn-glycero-3-phosphoglycerol (n-C12:0) + Dodecanoate (n-C12:0) + H+ in the periplasm. Phospholipase A2 (phosphatidylglycerol, n-C12:0) (periplasm), no gene assigned.
- 1-Acyl-sn-glycero-3-phosphoglycerol (n-C12:0) + H2O → Dodecanoate (n-C12:0) + Glycerophosphoglycerol + H+ in the periplasm. Lysophospholipase L1 (2-acylglycerophosphoglycerol, n-C12:0) (periplasm), encoded by WP_055263965.1.
- H2O + Phosphatidylglycerophosphate (ditetradecanoyl, n-C14:0) → Phosphatidylglycerol (ditetradecanoyl, n-C14:0) + Phosphate in the periplasm. Phosphatidylglycerol phosphate phosphatase (periplasm, n-C14:0), no gene assigned.
- H2O + Phosphatidylglycerol (ditetradecanoyl, n-C14:0) → 2-Acyl-sn-glycero-3-phosphoglycerol (n-C14:0) + H+ + Tetradecanoate (n-C14:0) in the periplasm. Phospholipase A1 (phosphatidylglycerol, n-C14:0) (periplasm), no gene assigned.
- H2O + Phosphatidylglycerol (ditetradecanoyl, n-C14:0) → 1-Acyl-sn-glycero-3-phosphoglycerol (n-C14:0) + H+ + Tetradecanoate (n-C14:0) in the periplasm. Phospholipase A2 (phosphatidylglycerol, n-C14:0) (periplasm), no gene assigned.
- 1-Acyl-sn-glycero-3-phosphoglycerol (n-C14:0) + H2O → Glycerophosphoglycerol + H+ + Tetradecanoate (n-C14:0) in the periplasm. Lysophospholipase L1 (2-acylglycerophosphoglycerol, n-C14:0) (periplasm), encoded by WP_055263965.1.
- H2O + Phosphatidylglycerophosphate (dihexadecanoyl, n-C16:0) → Phosphatidylglycerol (dihexadecanoyl, n-C16:0) + Phosphate in the periplasm. Phosphatidylglycerol phosphate phosphatase (periplasm, n-C16:0) (EC 3.1.3.27), no gene assigned.
- H2O + Phosphatidylglycerol (dihexadecanoyl, n-C16:0) → 2-Acyl-sn-glycero-3-phosphoglycerol (n-C16:0) + H+ + Hexadecanoate (n-C16:0) in the periplasm. Phospholipase A1 (phosphatidylglycerol, n-C16:0) (periplasm), no gene assigned.
- H2O + Phosphatidylglycerol (dihexadecanoyl, n-C16:0) → 1-Acyl-sn-glycero-3-phosphoglycerol (n-C16:0) + H+ + Hexadecanoate (n-C16:0) in the periplasm. Phospholipase A2 (phosphatidylglycerol, n-C16:0) (periplasm), no gene assigned.
- 1-Acyl-sn-glycero-3-phosphoglycerol (n-C16:0) + H2O → Glycerophosphoglycerol + H+ + Hexadecanoate (n-C16:0) in the periplasm. Lysophospholipase L1 (2-acylglycerophosphoglycerol, n-C16:0) (periplasm), encoded by WP_055263965.1.
- H2O + Phosphatidylglycerophosphate (dioctadecanoyl, n-C18:0) → Phosphatidylglycerol (dioctadecanoyl, n-C18:0) + Phosphate in the periplasm. Phosphatidylglycerol phosphate phosphatase (periplasm, n-C18:0) (EC 3.1.3.27), no gene assigned.
- H2O + Phosphatidylglycerol (dioctadecanoyl, n-C18:0) → 2-Acyl-sn-glycero-3-phosphoglycerol (n-C18:0) + H+ + Octadecanoate (n-C18:0) in the periplasm. Phospholipase A1 (phosphatidylglycerol, n-C18:0) (periplasm), no gene assigned.
- H2O + Phosphatidylglycerol (dioctadecanoyl, n-C18:0) → 1-Acyl-sn-glycero-3-phosphoglycerol (n-C18:0) + H+ + Octadecanoate (n-C18:0) in the periplasm. Phospholipase A2 (phosphatidylglycerol, n-C18:0) (periplasm), no gene assigned.
- 1-Acyl-sn-glycero-3-phosphoglycerol (n-C18:0) + H2O → Glycerophosphoglycerol + H+ + Octadecanoate (n-C18:0) in the periplasm. Lysophospholipase L1 (2-acylglycerophosphoglycerol, n-C18:0) (periplasm), encoded by WP_055263965.1.
- H2O + Phosphatidylglycerophosphate (dioctadec-11-enoyl, n-C18:1) → Phosphatidylglycerol (dioctadec-11-enoyl, n-C18:1) + Phosphate in the periplasm. Phosphatidylglycerol phosphate phosphatase (periplasm, n-C18:1) (EC 3.1.3.27), no gene assigned.
- H2O + Phosphatidylglycerol (dioctadec-11-enoyl, n-C18:1) → 2-Acyl-sn-glycero-3-phosphoglycerol (n-C18:1) + H+ + Octadecenoate (n-C18:1) in the periplasm. Phospholipase A1 (phosphatidylglycerol, n-C18:1) (periplasm), no gene assigned.
- H2O + Phosphatidylglycerol (dioctadec-11-enoyl, n-C18:1) → 1-Acyl-sn-glycero-3-phosphoglycerol (n-C18:1) + H+ + Octadecenoate (n-C18:1) in the periplasm. Phospholipase A2 (phosphatidylglycerol, n-C18:1) (periplasm), no gene assigned.
- 1-Acyl-sn-glycero-3-phosphoglycerol (n-C18:1) + H2O → Glycerophosphoglycerol + H+ + Octadecenoate (n-C18:1) in the periplasm. Lysophospholipase L1 (2-acylglycerophosphoglycerol, n-C18:1) (periplasm), encoded by WP_055263965.1.
- H2O + Phosphatidylethanolamine (didodecanoyl, n-C12:0) → 2-Acyl-sn-glycero-3-phosphoethanolamine (n-C12:0) + Dodecanoate (n-C12:0) + H+ in the periplasm. Phospholipase A1 (phosphatidylethanolamine, n-C12:0) (periplasm), no gene assigned.
- H2O + Phosphatidylethanolamine (ditetradecanoyl, n-C14:0) → 2-Acyl-sn-glycero-3-phosphoethanolamine (n-C14:0) + H+ + Tetradecanoate (n-C14:0) in the periplasm. Phospholipase A1 (phosphatidylethanolamine, n-C14:0) (periplasm), no gene assigned.
- H2O + Phosphatidylethanolamine (ditetradec-7-enoyl, n-C14:1) → 2-Acyl-sn-glycero-3-phosphoethanolamine (n-C14:1) + H+ + Tetradecenoate (n-C14:1) in the periplasm. Phospholipase A1 (phosphatidylethanolamine, n-C14:1) (periplasm), no gene assigned.
- H2O + Phosphatidylethanolamine (dihexadecanoyl, n-C16:0) → 2-Acyl-sn-glycero-3-phosphoethanolamine (n-C16:0) + H+ + Hexadecanoate (n-C16:0) in the periplasm. Phospholipase A1 (phosphatidylethanolamine, n-C16:0) (periplasm) (EC 3.1.1.32), no gene assigned.
- H2O + Phosphatidylethanolamine (dioctadecanoyl, n-C18:0) → 2-Acyl-sn-glycero-3-phosphoethanolamine (n-C18:0) + H+ + Octadecanoate (n-C18:0) in the periplasm. Phospholipase A1 (phosphatidylethanolamine, n-C18:0) (periplasm) (EC 3.1.1.32), no gene assigned.
- H2O + Phosphatidylethanolamine (dioctadec-11-enoyl, n-C18:1) → 2-Acyl-sn-glycero-3-phosphoethanolamine (n-C18:1) + H+ + Octadecenoate (n-C18:1) in the periplasm. Phospholipase A1 (phosphatidylethanolamine, n-C18:1) (periplasm), no gene assigned.
- H2O + Phosphatidylglycerol (dihexadec-9-enoyl, n-C16:1) → 2-Acyl-sn-glycero-3-phosphoglycerol (n-C16:1) + H+ + Hexadecenoate (n-C16:1) in the periplasm. Phospholipase A1 (phosphatidylglycerol, n-C16:1) (periplasm), no gene assigned.
- H2O + 1,2-ditetradec-7-enoyl-sn-glycerol 3-phosphate → 1-tetradec-7-enoyl-sn-glycerol 3-phosphate + H+ + Tetradecenoate (n-C14:1) in the periplasm. Phospholipase A2 (phosphatidate, n-C14:1) (periplasm) (EC 3.1.1.4), no gene assigned.
- 1-tetradec-7-enoyl-sn-glycerol 3-phosphate + H2O → Glycerol 3-phosphate + H+ + Tetradecenoate (n-C14:1) in the periplasm. Lysophospholipase L1 (2-acylglycerophosphotidate, n-C14:1) (periplasm) (EC 3.1.1.5), encoded by WP_055263965.1.
- 5 H+ + 3 NADH + Sulfite → 3 H2O + Hydrogen sulfide + 3 NAD+ in the cytosol. Sulfite reductase, no gene assigned.

Genes: WP_055262553.1, WP_055262471.1, WP_055262201.1, ACIRUI_RS02790, WP_055262152.1, WP_055262130.1, WP_055263965.1, pgsA